Benzoate degradation in Escherichia coli O104 H4 str 11 02092
Subsystem of AGORA2 Escherichia coli O104 H4 str 11 02092, a genome-scale metabolic model of Escherichia coli O104 H4 str 11 02092, version 2.01. It holds 3 reactions and 2 genes.

- CoA + 3-Oxoadipyl-CoA => Acetyl-CoA + Succinyl-CoA in the cytosol. 3-oxoadipyl-CoA thiolase (EC 2.3.1.174), no gene assigned.
- cis-1,2-dihydroxycyclohexa-3,5-diene-1-carboxylate + NAD+ => Catechol + CO2 + H+ + NADH in the cytosol. 1,2-dihydrodihydroxybenzoate dehydrogenase (EC 1.3.1.25), encoded by WP_000347664.1.
- Benzoylformate + H+ <=> Benzaldehyde + CO2 in the cytosol. benzoylformate carboxy-lyase, encoded by BAE64_RS09140.